SRR9205964.asm1 (Gibbons-Lab/2021_microbiome_course_data): Terpenoid backbone biosynthesis
Organism: an organism or community that the file does not name
4 reactions and 3 genes.
The model file names no subsystems; reactions are grouped by the subsystem or pathway that their identifiers have in BiGG, VMH, KEGG or MetaCyc, so a group may be only a fragment of its pathway.

reaction | equation | compartment | EC | gene rule | PMID
GGTT: Geranylgeranyltranstransferase | Geranylgeranyl diphosphate + Isopentenyl diphosphate -> All trans Pentaprenyl diphosphate + Diphosphate | cytosol | 2.5.1.81 | k141_3_60 or k141_48_213 | -
PPTT: Trans pentaprenyltranstransferase | Isopentenyl diphosphate + All trans Pentaprenyl diphosphate -> All trans Hexaprenyl diphosphate + Diphosphate | cytosol | 2.5.1.- | k141_3_60 | -
MECDPDH4E | 2-C-methyl-D-erythritol 2,4-cyclodiphosphate + Reduced ferredoxin + H+ <-> Oxidized ferredoxin + 1-hydroxy-2-methyl-2-(E)-butenyl 4-diphosphate + H2O | cytosol | - | k141_48_204 | -
MECDPDH_syn: 2C-methyl-D-erythritol 2,4 cyclodiphosphate dehydratase | 2-C-methyl-D-erythritol 2,4-cyclodiphosphate + Nicotinamide adenine dinucleotide phosphate - reduced -> 1-hydroxy-2-methyl-2-(E)-butenyl 4-diphosphate + H2O + Nicotinamide adenine dinucleotide phosphate | cytosol | - | k141_48_204 | -